mouse brain-specific GEM (BaloniLab/iMiceBrain): Fatty acid oxidation (part 2 of 4)
Organism: Mus musculus
697 reactions and 81 genes.

- Trans-Hexadec-2-Enoyl Carnitine [cytoplasm] <-> Trans-Hexadec-2-Enoyl Carnitine [mitochondrion]. C161 transport into the mitochondria, encoded by Slc25a20.
- L-Carnitine + 7Z-Hexadecenoyl Coenzyme A <-> CoA + Trans-Hexadec-2-Enoyl Carnitine in the cytoplasm. Carnitine O-Palmitoyltransferase, encoded by Cpt1a or Cpt1c or Cpt1b.
- L-Carnitine + Palmitoyl Coenzyme A (N-C16:0 Coenzyme A) <-> CoA + L-Palmitoylcarnitine in the cytoplasm. Carnitine O-palmitoyltransferase (EC 2.3.1.21), encoded by Cpt1c or Cpt1b or Cpt1a.
- L-Palmitoylcarnitine [cytoplasm] <-> L-Palmitoylcarnitine [mitochondrion]. C160 transport into the mitochondria, encoded by Slc25a20.
- CoA + Docosanoylcarnitine <-> L-Carnitine + Docosanoyl Coenzyme A in the cytoplasm. Carnitine O-Palmitoyltransferase, encoded by Cpt1a or Cpt1c or Cpt1b.
- L-Carnitine + 9E-Octadecenoic Acid <-> CoA + Elaidic carnitine in the cytoplasm. Carnitine O-Palmitoyltransferase, encoded by Cpt1a or Cpt1c or Cpt1b.
- Elaidic carnitine [cytoplasm] <-> Elaidic carnitine [mitochondrion]. Transport into the mitochondria (carnitine), encoded by Slc25a20.
- L-Carnitine + (2E)-Octadecenoyl Coenzyme A <-> CoA + Elaidic carnitine in the cytoplasm. Carnitine O-palmitoyltransferase, encoded by Cpt1b or Cpt1c or Cpt1a.
- L-Carnitine + Eicosa-5,8,11,14,17-All-Cis-Pentaenoyl Coenzyme A <-> CoA + 5Z,8Z,11Z,14Z,17Z-Eicosapentaenoylcarnitine in the cytoplasm. Carnitine O-palmitoyltransferase, encoded by Cpt1b or Cpt1c or Cpt1a.
- 5Z,8Z,11Z,14Z,17Z-Eicosapentaenoylcarnitine [cytoplasm] <-> 5Z,8Z,11Z,14Z,17Z-Eicosapentaenoylcarnitine [mitochondrion]. Transport into the mitochondria (carnitine), encoded by Slc25a20.
- L-Carnitine + Octanoyl Coenzyme A (N-C8:0 Coenzyme A) <-> CoA + Octanoyl Carnitine in the cytoplasm. Production of octanoylcarnitine, encoded by Cpt1a or Cpt1b or Cpt1c.
- L-Carnitine + Arachidonoyl Coenzyme A <-> CoA + C20:4 Carnitine in the cytoplasm. Carnitine C20:4 transferase, encoded by Cpt1a or Cpt1b or Cpt1c.
- C20:4 Carnitine [cytoplasm] <-> C20:4 Carnitine [mitochondrion]. Arachidonic acid transport into the mitochondria, encoded by Slc25a20.
- H+ + L-Carnitine + Malonyl Coenzyme A <-> CoA + Malonyl-Carnitin in the cytoplasm. Palmitoyl Coenzyme A:L-Carnitine O-Palmitoyltransferase, encoded by Cpt1a and Cpt2.
- L-Carnitine + Arachidoyl Coenzyme A <-> CoA + Eicosanoylcarnitine in the cytoplasm. Carnitine transferase, encoded by Cpt1b or Cpt1a or Cpt1c.
- Eicosanoylcarnitine [cytoplasm] <-> Eicosanoylcarnitine [mitochondrion]. Transport into the mitochondria (carnitine), encoded by Slc25a20.
- L-Carnitine + 4,8 Dimethylnonanoyl Coenzyme A <-> CoA + 4,8-Dimethylnonanoyl Carnitine in the cytoplasm. DMNONCOACRNCPT1, no gene assigned.
- 4,8-Dimethylnonanoyl Carnitine [cytoplasm] <-> 4,8-Dimethylnonanoyl Carnitine [mitochondrion]. 4,8 dimethylnonanoyl crn transport, no gene assigned.
- L-Carnitine + Stearidonoyl Coenzyme A <-> CoA + 6Z,9Z,12Z,15Z-Octadecatetraenoylcarnitine in the cytoplasm. Carnitine O-palmitoyltransferase, encoded by Cpt1b or Cpt1c or Cpt1a.
- 6Z,9Z,12Z,15Z-Octadecatetraenoylcarnitine [cytoplasm] <-> 6Z,9Z,12Z,15Z-Octadecatetraenoylcarnitine [mitochondrion]. Transport into the mitochondria (carnitine), encoded by Slc25a20.
- L-Carnitine + 9Z-Heptadecenoyl Coenzyme A <-> CoA + Heptadecenoylcarnitine(8) in the cytoplasm. Carnitine O-Palmitoyltransferase, encoded by Cpt1a or Cpt1c or Cpt1b.
- CoA + Octadecatrienoylcarnitine <-> L-Carnitine + Alpha-Linolenoyl Coenzyme A in the cytoplasm. Carnitine O-Palmitoyltransferase, encoded by Cpt1a or Cpt1c or Cpt1b.
- L-Carnitine + Stearoyl Coenzyme A (N-C18:0 Coenzyme A) <-> CoA + O-Octadecanoyl-R-Carnitine in the cytoplasm. Carnitine O-stearoyl transferase, encoded by Cpt1b or Cpt1c or Cpt1a.
- O-Octadecanoyl-R-Carnitine [cytoplasm] <-> O-Octadecanoyl-R-Carnitine [mitochondrion]. C180 transport into the mitochondria, encoded by Slc25a20.
- L-Carnitine + 10Z-Heptadecenoyl Coenzyme A <-> CoA + Heptadecenoylcarnitine(7) in the cytoplasm. Carnitine O-Palmitoyltransferase, encoded by Cpt1a or Cpt1c or Cpt1b.
- H2O + Alpha-Linolenoyl Coenzyme A -> H+ + CoA + Alpha-Linolenate in the cytoplasm. Alpha-Linolenoyl-CoA hydrolase (18:3(9Z,12Z,15Z)) (EC 3.1.2.2), encoded by Acot7 or Acot2 or Baat or Acot4 or Acot3 or Acot6.
- ATP + CoA + Alpha-Linolenate -> Diphosphate + AMP + Alpha-Linolenoyl Coenzyme A in the cytoplasm. Alpha-Linolenic acid:CoA ligase (AMP-forming) (EC 6.2.1.3), encoded by Acsl1.
- H2O + Myristoyl Coenzyme A -> H+ + CoA + Tetradecanoic Acid in the cytoplasm. Fatty-acid-CoA thioesterase (tetradecanoate) (EC 3.1.2.2), encoded by Acot7 or Acot2 or Baat or Acot4 or Acot3 or Acot6.
- ATP + CoA + Tetradecanoic Acid -> Diphosphate + AMP + Myristoyl Coenzyme A in the cytoplasm. Fatty acid  CoA ligase  tetradecanoate, encoded by Acsl3.
- H2O + Lauroyl Coenzyme A -> H+ + CoA + Dodecanoic Acid in the cytoplasm. Fatty-acid-CoA thioesterase (dodecanoate) (EC 3.1.2.2), encoded by Acot7 or Acot2 or Baat or Acot4 or Acot3 or Acot6.
- FAD + Myristoyl Coenzyme A -> FADH2 + (2E)-Tetradecenoyl Coenzyme A in the mitochondrion. Medium-Chain Acyl Coenzyme A Dehydrogenase, encoded by Acadvl or Acadl or Acadm or Acad9.
- NADP+ + Myristoyl Coenzyme A <-> H+ + NADPH + (2E)-Tetradecenoyl Coenzyme A in the mitochondrion. Trans-Tetradec-2-Enoyl Coenzyme A Reductase, encoded by Pecr or Mecr.
- H2O + (2E)-Tetradecenoyl Coenzyme A -> (S)-3-Hydroxytetradecanoyl Coenzyme A in the mitochondrion. (S)-3-Hydroxytetradecanoyl Coenzyme A Hydro-Lyase, encoded by Hadha and Ehhadh and Echs1.
- NAD+ + (S)-3-Hydroxytetradecanoyl Coenzyme A -> H+ + NADH + 3-Oxotetradecanoyl Coenzyme A in the mitochondrion. 3-hydroxyacyl-CoA dehydrogenase (C14:0) (EC 1.1.1.211, 1.1.1.35), encoded by Hadha and Ehhadh and Hadh.
- CoA + 3-Oxotetradecanoyl Coenzyme A -> Lauroyl Coenzyme A + Acetyl Coenzyme A in the mitochondrion. Acetyl-CoA C-acyltransferase (C14:0) (EC 2.3.1.16, 2.3.1.9), encoded by (Acaa2 and Hadhb) or (Hadhb and Acaa1b).
- FAD + H2O + Lauroyl Coenzyme A -> FADH2 + (S)-3-Hydroxydodecanoyl Coenzyme A in the mitochondrion. Fatty Acid Beta Oxidation (C12->Ohc12), Mitochondrial, encoded by Acadm and Echs1.
- FAD + H2O + Myristoyl Coenzyme A -> FADH2 + (S)-3-Hydroxytetradecanoyl Coenzyme A in the mitochondrion. Fatty Acid Beta Oxidation (C14->C14Oh), Mitochondrial, encoded by Acadvl and Hadha.
- Ubiquinone-10 + Myristoyl Coenzyme A -> Ubiquinol-10 + (2E)-Tetradecenoyl Coenzyme A in the mitochondrion. Acyl-CoA Oxidase, encoded by Acox3 or Acox1.
- 6 FAD + 6 NAD+ + 6 H2O + 6 CoA + Myristoyl Coenzyme A -> 6 FADH2 + 6 H+ + 6 NADH + 7 Acetyl Coenzyme A in the mitochondrion. Beta oxidation of long chain fatty acid, encoded by Acads or Acadm.
- FAD + NAD+ + H2O + CoA + Myristoyl Coenzyme A -> FADH2 + H+ + NADH + Lauroyl Coenzyme A + Acetyl Coenzyme A in the mitochondrion. Beta oxidation of long chain fatty acid, encoded by Acadvl and Hadha and Hadhb.
- 4 FAD + 5 NAD+ + 5 H2O + 5 CoA + Octadecenoyl Coenzyme A (N-C18:1 Coenzyme A) -> 4 FADH2 + 5 H+ + 5 NADH + 5 Acetyl Coenzyme A + Octanoyl Coenzyme A (N-C8:0 Coenzyme A) in the mitochondrion. Beta oxidation  fatty acid, encoded by Acadm or Acads.
- FAD + Octadecenoyl Coenzyme A (N-C18:1 Coenzyme A) -> FADH2 + Trans,Cis-Octadeca-2,9-Dienoyl Coenzyme A in the mitochondrion. Long-Chain-Acyl Coenzyme A Dehydrogenase, encoded by Acadl.
- H2O + Trans,Cis-Octadeca-2,9-Dienoyl Coenzyme A -> (S)-3-Hydroxyoleyleoyl Coenzyme A in the mitochondrion. Long-Chain-Acyl Coenzyme A Dehydrogenase, encoded by Hadha and Ehhadh and Echs1.
- NAD+ + (S)-3-Hydroxyoleyleoyl Coenzyme A -> H+ + NADH + 3-Oxooleoyl Coenzyme A in the mitochondrion. Long-Chain-Acyl Coenzyme A Dehydrogenase, encoded by (Hsd17b10 and Ehhadh and Hsd17b4) or (Hadh and Ehhadh and Hsd17b4).
- CoA + 3-Oxooleoyl Coenzyme A -> Acetyl Coenzyme A + 7Z-Hexadecenoyl Coenzyme A in the mitochondrion. Acetyl Coenzyme A C-Acyltransferase, encoded by Hadha or Hadhb or Acaa2.
- FAD + 7Z-Hexadecenoyl Coenzyme A -> FADH2 + Trans,Cis-Hexadeca-2,7-Dienoyl Coenzyme A in the mitochondrion. Medium-Chain Acyl Coenzyme A Dehydrogenase, encoded by Acadvl or Acadl or Acadm or Acad9.
- H2O + Trans,Cis-Hexadeca-2,7-Dienoyl Coenzyme A -> (S)-3-Hydroxy-7-Hexadecenoyl Coenzyme A in the mitochondrion. Enoyl Coenzyme A Hydratase, encoded by Hadha or Echs1.
- NAD+ + (S)-3-Hydroxy-7-Hexadecenoyl Coenzyme A -> H+ + NADH + 3-Oxo-7-Hexadecenoyl Coenzyme A in the mitochondrion. 3-Hydroxyacyl Coenzyme A Dehydrogenase, encoded by Hsd17b10 or Hadha or Hadh.
- CoA + 3-Oxo-7-Hexadecenoyl Coenzyme A -> Acetyl Coenzyme A + 5Z-Tetradecenoyl Coenzyme A in the mitochondrion. Acetyl Coenzyme A C-Acyltransferase, encoded by Hadha or Hadhb or Acaa2.
- FAD + 5Z-Tetradecenoyl Coenzyme A -> FADH2 + Trans,Cis-Myristo-2,5-Dienoyl Coenzyme A in the mitochondrion. Medium-Chain Acyl Coenzyme A Dehydrogenase, encoded by Acadvl or Acadl or Acadm or Acad9.
- H2O + Trans,Cis-Myristo-2,5-Dienoyl Coenzyme A -> Cis-(3S)-Hydroxytetradec-5-Enoyl Coenzyme A in the mitochondrion. Enoyl Coenzyme A Hydratase, encoded by Hadha or Echs1.
- NAD+ + Cis-(3S)-Hydroxytetradec-5-Enoyl Coenzyme A -> H+ + NADH + 3-Oxomyrist-5-Enoyl Coenzyme A in the mitochondrion. 3-Hydroxyacyl Coenzyme A Dehydrogenase, encoded by Hsd17b10 or Hadha or Hadh.
- CoA + 3-Oxomyrist-5-Enoyl Coenzyme A -> Acetyl Coenzyme A + Cis-Dodec-3-Enoyl Coenzyme A in the mitochondrion. Acetyl Coenzyme A C-Acyltransferase, encoded by Hadha or Hadhb or Acaa2.
- CoA + 3-Oxooleoyl Coenzyme A -> Acetyl Coenzyme A + Palmitoleyl Coenzyme A in the mitochondrion. Long-Chain-Acyl Coenzyme A Dehydrogenase, encoded by (Acaa2 and Hadhb) or (Hadhb and Acaa1b).
- FAD + NAD+ + H2O + CoA + Palmitoleyl Coenzyme A -> FADH2 + H+ + NADH + Acetyl Coenzyme A + 7-Tetradecenoyl Coenzyme A in the mitochondrion. Fatty Acid Beta Oxidation (C16:1->C14:1), Mitochondrial, encoded by Acadvl and Hadha and Hadhb.
- FAD + NAD+ + H2O + CoA + 7-Tetradecenoyl Coenzyme A -> FADH2 + H+ + NADH + Acetyl Coenzyme A + 5-Dodecenoyl Coenzyme A in the mitochondrion. Fatty Acid Beta Oxidation (C14:1->C12:1), Mitochondrial, encoded by Acadvl and Hadha and Hadhb.
- FAD + NAD+ + H2O + CoA + 5-Dodecenoyl Coenzyme A -> FADH2 + H+ + NADH + Acetyl Coenzyme A + 3-Decenoyl Coenzyme A in the mitochondrion. Fatty Acid Beta Oxidation (C12:1->C10:1), Mitochondrial, encoded by Acadm and Echs1 and Hadh and Acaa2.
- 3 FAD + 4 NAD+ + 4 H2O + 4 CoA + Palmitoleyl Coenzyme A -> 3 FADH2 + 4 H+ + 4 NADH + 4 Acetyl Coenzyme A + Octanoyl Coenzyme A (N-C8:0 Coenzyme A) in the mitochondrion. Beta oxidation  fatty acid, encoded by Acads or Acadm.
- 4 FAD + 4 NAD+ + 4 H2O + 4 CoA + Palmitoyl Coenzyme A (N-C16:0 Coenzyme A) -> 4 FADH2 + 4 H+ + 4 NADH + 4 Acetyl Coenzyme A + Octanoyl Coenzyme A (N-C8:0 Coenzyme A) in the mitochondrion. Beta oxidation of long chain fatty acid, encoded by Acads or Acadm.
- FAD + NAD+ + H2O + CoA + Palmitoyl Coenzyme A (N-C16:0 Coenzyme A) -> FADH2 + H+ + NADH + Acetyl Coenzyme A + Myristoyl Coenzyme A in the mitochondrion. Beta oxidation of long chain fatty acid, encoded by Acadvl and Hadha and Hadhb.
- 7 FAD + 7 NAD+ + 7 H2O + 7 CoA + Palmitoyl Coenzyme A (N-C16:0 Coenzyme A) -> 7 FADH2 + 7 H+ + 7 NADH + 8 Acetyl Coenzyme A in the mitochondrion. Beta oxidation of long chain fatty acid, encoded by Acadm or Acads.
- 4 FAD + 5 NAD+ + 5 H2O + 5 CoA + (2E)-Octadecenoyl Coenzyme A -> 4 FADH2 + 5 H+ + 5 NADH + 5 Acetyl Coenzyme A + Octanoyl Coenzyme A (N-C8:0 Coenzyme A) in the mitochondrion. Beta oxidation  fatty acid, encoded by Acads or Acadm.
- FAD + NAD+ + H2O + CoA + Stearoyl Coenzyme A (N-C18:0 Coenzyme A) -> FADH2 + H+ + NADH + Acetyl Coenzyme A + Palmitoyl Coenzyme A (N-C16:0 Coenzyme A) in the mitochondrion. Beta oxidation of long chain fatty acid, encoded by Acadm or Acads.
- FAD + NAD+ + H2O + CoA + Arachidoyl Coenzyme A -> FADH2 + H+ + NADH + Acetyl Coenzyme A + Stearoyl Coenzyme A (N-C18:0 Coenzyme A) in the mitochondrion. Beta oxidation of long chain fatty acid, encoded by Acads or Acadm.
- 5 NAD+ + 5 H2O + 5 CoA + 2 Oxygen + Gamma-Linolenoyl Coenzyme A -> 5 H+ + 5 NADH + 5 Acetyl Coenzyme A + 2 Hydrogen Peroxide + Octanoyl Coenzyme A (N-C8:0 Coenzyme A) in the mitochondrion. Beta oxidation of fatty acid, encoded by Acadm or Acads.
- 4 FAD + 8 NAD+ + 8 H2O + 8 CoA + Stearidonoyl Coenzyme A -> 4 FADH2 + 8 H+ + 8 NADH + 9 Acetyl Coenzyme A in the mitochondrion. Enoyl Coenzyme A Hydratase, encoded by Acaa1b or Hsd17b10 or Acadvl or Hadha or Acadl or Acadm or Echs1 or Hadhb or Hadh or Acaa2 or Acad9.
- FAD + 5 NAD+ + 5 H2O + 5 CoA + Stearidonoyl Coenzyme A -> FADH2 + 5 H+ + 5 NADH + 5 Acetyl Coenzyme A + Octanoyl Coenzyme A (N-C8:0 Coenzyme A) in the mitochondrion. Beta oxidation of fatty acid, encoded by Acadm or Acads.
- 5 FAD + 8 NAD+ + 8 H2O + 8 CoA + Alpha-Linolenoyl Coenzyme A -> 5 FADH2 + 8 H+ + 8 NADH + 9 Acetyl Coenzyme A in the mitochondrion. Enoyl Coenzyme A Hydratase, encoded by Acaa1b or Hsd17b10 or Acadvl or Hadha or Acadl or Acadm or Echs1 or Hadhb or Hadh or Acaa2 or Acad9.
- 2 FAD + 5 NAD+ + 5 H2O + 5 CoA + Alpha-Linolenoyl Coenzyme A -> 2 FADH2 + 5 H+ + 5 NADH + 5 Acetyl Coenzyme A + Octanoyl Coenzyme A (N-C8:0 Coenzyme A) in the mitochondrion. Beta oxidation of fatty acid, encoded by Acadm or Acads.
- FAD + Linoleic Coenzyme A <-> FADH2 + Trans,Cis,Cis-2,9,12-Octadecatrienoyl Coenzyme A in the mitochondrion. RE1516M, encoded by Acadl or Acox1.
- H2O + Trans,Cis,Cis-2,9,12-Octadecatrienoyl Coenzyme A <-> (3S)-3-Hydroxylinoleoyl Coenzyme A in the mitochondrion. Enoyl Coenzyme A Hydratase, encoded by Echs1 or Hadha or Ehhadh or Hadhb.
- NAD+ + (3S)-3-Hydroxylinoleoyl Coenzyme A -> H+ + NADH + 3-Oxolinoleoyl Coenzyme A in the mitochondrion. 3-Hydroxyacyl Coenzyme A Dehydrogenase, encoded by Hadha or Hsd17b4 or Ehhadh or Hadh or Hsd17b10 or Hadhb.
- 3 FAD + 5 NAD+ + 5 H2O + 5 CoA + Linoleic Coenzyme A -> 3 FADH2 + 5 H+ + 5 NADH + 5 Acetyl Coenzyme A + Octanoyl Coenzyme A (N-C8:0 Coenzyme A) in the mitochondrion. Beta oxidation of fatty acid, encoded by Acadm or Acads.
- FAD + H2O + Octadecenoyl Coenzyme A -> FADH2 + 3-Hydroxyoctadecenoyl Coenzyme A in the mitochondrion. Fatty Acid Beta Oxidation (C18:1->C18:1Oh), Mitochondrial, encoded by Acadvl and Hadha.
- 3-Hydroxyoctadecenoyl Coenzyme A [mitochondrion] <-> 3-Hydroxyoctadecenoyl Coenzyme A [cytoplasm]. Transport of 3-Hydroxyoctadecenoylcoa from Mitochondria into the Cytosol, encoded by Dbi.
- FAD + Heptadecanoyl Coenzyme A -> FADH2 + Trans-Delta-2-Heptadecanoyl Coenzyme A in the mitochondrion. Dehydrogenation of Heptadecanoyl Coa, encoded by Acadl.
- H2O + Trans-Delta-2-Heptadecanoyl Coenzyme A -> H+ + CoA + Trans-Delta-2-Heptadecanoic Acid in the mitochondrion. Hydrolysis of Heptadecenoyl Coa, encoded by Acot2 or Acot7 or Acot8 or Acot13.
- FAD + Heptadecanoyl Coenzyme A -> FADH2 + (2E)-Heptadecenoyl Coenzyme A in the mitochondrion. Medium-Chain Acyl Coenzyme A Dehydrogenase, encoded by Acadvl or Acadl or Acadm or Acad9.
- H2O + (2E)-Heptadecenoyl Coenzyme A -> 3-Hydroxyheptadecanoyl Coenzyme A in the mitochondrion. Enoyl Coenzyme A Hydratase, encoded by Hadha or Echs1.
- NAD+ + 3-Hydroxyheptadecanoyl Coenzyme A -> H+ + NADH + 3-Oxoheptadecanoyl Coenzyme A in the mitochondrion. 3-Hydroxyacyl Coenzyme A Dehydrogenase, encoded by Hsd17b10 or Hadha or Hadh.
- CoA + 3-Oxoheptadecanoyl Coenzyme A -> Acetyl Coenzyme A + Pentadecanoyl Coenzyme A in the mitochondrion. Acetyl Coenzyme A C-Acyltransferase, encoded by Hadha or Hadhb or Acaa2.
- FAD + Pentadecanoyl Coenzyme A -> FADH2 + (2E)-Pentadecenoyl Coenzyme A in the mitochondrion. Medium-Chain Acyl Coenzyme A Dehydrogenase, encoded by Acadvl or Acadl or Acadm or Acad9.
- H2O + (2E)-Pentadecenoyl Coenzyme A -> 3-Hydroxypentadecanoyl Coenzyme A in the mitochondrion. Enoyl Coenzyme A Hydratase, encoded by Hadha or Echs1.
- NAD+ + 3-Hydroxypentadecanoyl Coenzyme A -> H+ + NADH + 3-Oxopentadecanoyl Coenzyme A in the mitochondrion. 3-Hydroxyacyl Coenzyme A Dehydrogenase, encoded by Hsd17b10 or Hadha or Hadh.
- CoA + 3-Oxopentadecanoyl Coenzyme A -> Acetyl Coenzyme A + Tridecanoyl Coenzyme A in the mitochondrion. Acetyl Coenzyme A C-Acyltransferase, encoded by Hadha or Hadhb or Acaa2.
- FAD + Tridecanoyl Coenzyme A -> FADH2 + (2E)-Tridecenoyl Coenzyme A in the mitochondrion. Medium-Chain Acyl Coenzyme A Dehydrogenase, encoded by Acadvl or Acadl or Acadm or Acad9.
- H2O + (2E)-Tridecenoyl Coenzyme A -> 3-Hydroxytridecanoyl Coenzyme A in the mitochondrion. Enoyl Coenzyme A Hydratase, encoded by Hadha or Echs1.
- NAD+ + 3-Hydroxytridecanoyl Coenzyme A -> H+ + NADH + 3-Oxotridecanoyl Coenzyme A in the mitochondrion. 3-Hydroxyacyl Coenzyme A Dehydrogenase, encoded by Hsd17b10 or Hadha or Hadh.
- CoA + 3-Oxotridecanoyl Coenzyme A -> Acetyl Coenzyme A + Undecanoyl Coenzyme A in the mitochondrion. Acetyl Coenzyme A C-Acyltransferase, encoded by Hadha or Hadhb or Acaa2.
- FAD + Undecanoyl Coenzyme A -> FADH2 + (2E)-Undecenoyl Coenzyme A in the mitochondrion. Medium-Chain Acyl Coenzyme A Dehydrogenase, encoded by Acadm or Acad9.
- H2O + (2E)-Undecenoyl Coenzyme A -> 3-Hydroxyundecanoyl Coenzyme A in the mitochondrion. Enoyl Coenzyme A Hydratase, encoded by Hadha or Echs1.
- NAD+ + 3-Hydroxyundecanoyl Coenzyme A -> H+ + NADH + 3-Oxoundecanoyl Coenzyme A in the mitochondrion. 3-Hydroxyacyl Coenzyme A Dehydrogenase, encoded by Hsd17b10 or Hadha or Hadh.
- CoA + 3-Oxoundecanoyl Coenzyme A -> Acetyl Coenzyme A + Nonanoyl Coenzyme A in the mitochondrion. Acetyl Coenzyme A C-Acyltransferase, encoded by Hadha or Hadhb or Acaa2.
- FAD + Nonanoyl Coenzyme A -> FADH2 + (2E)-Nonenoyl Coenzyme A in the mitochondrion. Medium-Chain Acyl Coenzyme A Dehydrogenase, encoded by Acadm or Acad9.
- H2O + (2E)-Nonenoyl Coenzyme A -> 3-Hydroxynonanoyl Coenzyme A in the mitochondrion. Enoyl Coenzyme A Hydratase, encoded by Hadha or Echs1.
- NAD+ + 3-Hydroxynonanoyl Coenzyme A -> H+ + NADH + 3-Oxononanoyl Coenzyme A in the mitochondrion. 3-Hydroxyacyl Coenzyme A Dehydrogenase, encoded by Hsd17b10 or Hadha or Hadh.
- CoA + 3-Oxononanoyl Coenzyme A -> Acetyl Coenzyme A + Heptanoyl Coenzyme A in the mitochondrion. Acetyl Coenzyme A C-Acyltransferase, encoded by Hadha or Hadhb or Acaa2.
- FAD + Heptanoyl Coenzyme A -> FADH2 + (2E)-Heptenoyl Coenzyme A in the mitochondrion. Medium-Chain Acyl Coenzyme A Dehydrogenase, encoded by Acadm or Acad9.
- H2O + (2E)-Heptenoyl Coenzyme A -> 3-Hydroxyheptanoyl Coenzyme A in the mitochondrion. Enoyl Coenzyme A Hydratase, encoded by Hadha or Echs1.
- NAD+ + 3-Hydroxyheptanoyl Coenzyme A -> H+ + NADH + 3-Oxoheptanoyl Coenzyme A in the mitochondrion. 3-Hydroxyacyl Coenzyme A Dehydrogenase, encoded by Hsd17b10 or Hadha or Hadh.
- CoA + 3-Oxoheptanoyl Coenzyme A -> Acetyl Coenzyme A + Pentanoyl Coenzyme A in the mitochondrion. Acetyl Coenzyme A C-Acyltransferase, encoded by Hadha or Hadhb or Acaa2.
- FAD + Pentanoyl Coenzyme A -> FADH2 + (2E)-Pentenoyl Coenzyme A in the mitochondrion. 2-Methyl-Branched-Chain-Enoyl Coenzyme A Reductase, encoded by Acadsb.
- H2O + (2E)-Pentenoyl Coenzyme A -> 3-Hydroxypentanoyl Coenzyme A in the mitochondrion. Enoyl Coenzyme A Hydratase, encoded by Hadha or Echs1.
- NAD+ + 3-Hydroxypentanoyl Coenzyme A -> H+ + NADH + 3-Oxopentanoyl Coenzyme A in the mitochondrion. 3-Hydroxyacyl Coenzyme A Dehydrogenase, encoded by Hsd17b10 or Hadha or Hadh.
- CoA + 3-Oxopentanoyl Coenzyme A -> Propanoyl Coenzyme A + Acetyl Coenzyme A in the mitochondrion. Acetyl Coenzyme A C-Acyltransferase, encoded by Hadha or Hadhb or Acaa2.
- CoA + 3-Oxo-(2S)-Methylisocapryloyl Coenzyme A <-> Propanoyl Coenzyme A + 4-Methyl-Pentanoyl Coenzyme A in the mitochondrion. Acetyl Coenzyme A C-Acyltransferase, encoded by Acaa2 or Hadhb or Hadha.
- FAD + 4-Methyl-Pentanoyl Coenzyme A <-> FADH2 + 4-Methyl-Trans-2-Pentenoyl Coenzyme A in the mitochondrion. RE3186M, encoded by Acadm or Acadl or Acadsb.
- H2O + 4-Methyl-Trans-2-Pentenoyl Coenzyme A <-> 3(S)-Hydroxy-4-Methyl-Pentanoyl Coenzyme A in the mitochondrion. Enoyl Coenzyme A Hydratase, encoded by Echs1 or Hadha or Ehhadh or Hadhb.
- NAD+ + 3(S)-Hydroxy-4-Methyl-Pentanoyl Coenzyme A <-> H+ + NADH + 3-Oxo-4-Methyl-Pentanoyl Coenzyme A in the mitochondrion. 3-Hydroxyacyl Coenzyme A Dehydrogenase, encoded by Hadha or Hsd17b4 or Ehhadh or Hadh or Hsd17b10 or Hadhb.
- 6 FAD + 6 NAD+ + 6 H2O + 6 CoA + Pentadecanoyl Coenzyme A -> 6 FADH2 + 6 H+ + 6 NADH + Propanoyl Coenzyme A + 6 Acetyl Coenzyme A in the mitochondrion. Beta oxidation of long chain fatty acid (odd chain), encoded by Acads or Acadm.
- FAD + NAD+ + H2O + CoA + Pentadecanoyl Coenzyme A -> FADH2 + H+ + NADH + Acetyl Coenzyme A + Tridecanoyl Coenzyme A in the mitochondrion. Fatty Acid Beta Oxidation (C15->C13), Mitochondrial, encoded by Acadvl and Hadha and Hadhb.
- FAD + NAD+ + H2O + CoA + Tridecanoyl Coenzyme A -> FADH2 + H+ + NADH + Acetyl Coenzyme A + Undecanoyl Coenzyme A in the mitochondrion. Fatty Acid Beta Oxidation (C13->C11), Mitochondrial, encoded by Acadvl and Hadha and Hadhb.
- FAD + NAD+ + H2O + CoA + Undecanoyl Coenzyme A -> FADH2 + H+ + NADH + Acetyl Coenzyme A + Nonanoyl Coenzyme A in the mitochondrion. Fatty Acid Beta Oxidation (C11->C9), Mitochondrial, encoded by Acadm and Echs1 and Hadh and Acaa2.
- FAD + NAD+ + H2O + CoA + Nonanoyl Coenzyme A -> FADH2 + H+ + NADH + Acetyl Coenzyme A + Heptanoyl Coenzyme A in the mitochondrion. Fatty Acid Beta Oxidation (C9->C7), Mitochondrial, encoded by Acadm and Echs1 and Hadh and Acaa2.
- FAD + NAD+ + H2O + CoA + Heptanoyl Coenzyme A -> FADH2 + H+ + NADH + Acetyl Coenzyme A + Pentanoyl Coenzyme A in the mitochondrion. Fatty Acid Beta Oxidation (C7->C5), Mitochondrial, encoded by Acadm and Echs1 and Hadh and Acaa2.
- FAD + NAD+ + H2O + CoA + Pentanoyl Coenzyme A -> FADH2 + H+ + NADH + Propanoyl Coenzyme A + Acetyl Coenzyme A in the mitochondrion. Fatty Acid Beta Oxidation (C5->C3), Mitochondrial, encoded by Acads and Echs1 and Hadh and Acaa2.
- FAD + NAD+ + H2O + CoA + Heptadecanoyl Coenzyme A -> FADH2 + H+ + NADH + Acetyl Coenzyme A + Pentadecanoyl Coenzyme A in the mitochondrion. Beta oxidation of long chain fatty acid (odd chain), encoded by Acadvl and Hadha and Hadhb.
- 7 FAD + 7 NAD+ + 7 H2O + 7 CoA + Heptadecanoyl Coenzyme A -> 7 FADH2 + 7 H+ + 7 NADH + Propanoyl Coenzyme A + 7 Acetyl Coenzyme A in the mitochondrion. Beta oxidation of long chain fatty acid (odd chain), encoded by Acadm.
- FAD + NAD+ + H2O + CoA + Dihomo-Gamma-Linolenyl Coenzyme A -> FADH2 + H+ + NADH + Acetyl Coenzyme A + Gamma-Linolenoyl Coenzyme A in the mitochondrion. Beta oxidation of fatty acid, encoded by Acads or Acadm.
- 5 FAD + 10 NAD+ + 10 H2O + 10 CoA + (4Z,7Z,10Z,13Z,16Z)-Docosapentaenoyl Coenzyme A -> 5 FADH2 + 10 H+ + 10 NADH + 11 Acetyl Coenzyme A in the mitochondrion. Enoyl Coenzyme A Hydratase, encoded by Acaa1b or Hsd17b10 or Acadvl or Hadha or Acadl or Acadm or Echs1 or Hadhb or Hadh or Acaa2 or Acad9.
- NAD+ + H2O + CoA + Oxygen + (4Z,7Z,10Z,13Z,16Z)-Docosapentaenoyl Coenzyme A -> H+ + NADH + Acetyl Coenzyme A + Hydrogen Peroxide + Eicosa-5,8,11,14,17-All-Cis-Pentaenoyl Coenzyme A in the mitochondrion. Beta oxidation of long chain fatty acid, encoded by Acads or Acadm.
- 4 FAD + 9 NAD+ + 9 H2O + 9 CoA + Eicosa-5,8,11,14,17-All-Cis-Pentaenoyl Coenzyme A -> 4 FADH2 + 9 H+ + 9 NADH + 10 Acetyl Coenzyme A in the mitochondrion. Enoyl Coenzyme A Hydratase, encoded by Acaa1b or Hsd17b10 or Acadvl or Hadha or Acadl or Acadm or Echs1 or Hadhb or Hadh or Acaa2 or Acad9.
- NAD+ + H2O + CoA + Eicosa-5,8,11,14,17-All-Cis-Pentaenoyl Coenzyme A -> H+ + NADH + Acetyl Coenzyme A + Stearidonoyl Coenzyme A in the mitochondrion. Beta oxidation of fatty acid, encoded by Acadm or Acads.
- 2 NAD+ + 2 H2O + 2 CoA + (4Z,7Z,10Z,13Z,16Z)-Docosapentaenoyl Coenzyme A -> 2 H+ + 2 NADH + 2 Acetyl Coenzyme A + Gamma-Linolenoyl Coenzyme A in the mitochondrion. Beta oxidation of fatty acid, encoded by Acadm or Acads.
- FAD + 4,8 Dimethylnonanoyl Coenzyme A -> FADH2 + 2 H+ + 4(R),8-Dimethyl-Trans-2-Nonenoyl Coenzyme A in the mitochondrion. Medium-Chain Acyl Coenzyme A Dehydrogenase, encoded by Acadl or Acadm.
- H2O + 4(R),8-Dimethyl-Trans-2-Nonenoyl Coenzyme A <-> 3(S)-Hydroxy-4(R),8-Dimethyl-Nonanoyl Coenzyme A in the mitochondrion. Enoyl Coenzyme A Hydratase, encoded by Echs1 or Hadha or Ehhadh or Hadhb.
- NAD+ + 3(S)-Hydroxy-4(R),8-Dimethyl-Nonanoyl Coenzyme A <-> H+ + NADH + 3-Oxo-4(R),8-Dimethyl-Nonanoyl Coenzyme A in the mitochondrion. 3-Hydroxyacyl Coenzyme A Dehydrogenase, encoded by Hadha or Hsd17b4 or Ehhadh or Hadh or Hsd17b10 or Hadhb.
- 5 FAD + 9 NAD+ + 9 H2O + 9 CoA + (8Z,11Z,14Z,17Z)-Eicosatetraenoyl Coenzyme A -> 5 FADH2 + 9 H+ + 9 NADH + 10 Acetyl Coenzyme A in the mitochondrion. Enoyl Coenzyme A Hydratase, encoded by Acaa1b or Hsd17b10 or Acadvl or Hadha or Acadl or Acadm or Echs1 or Hadhb or Hadh or Acaa2 or Acad9.
- FAD + NAD+ + H2O + CoA + (8Z,11Z,14Z,17Z)-Eicosatetraenoyl Coenzyme A -> FADH2 + H+ + NADH + Acetyl Coenzyme A + Stearidonoyl Coenzyme A in the mitochondrion. Beta oxidation  fatty acid, encoded by Acads or Acadm.
- 4 FAD + 10 NAD+ + 10 H2O + Cervonyl Coenzyme A + 10 CoA -> 4 FADH2 + 10 H+ + 10 NADH + 11 Acetyl Coenzyme A in the mitochondrion. Beta oxidation of long chain fatty acid, encoded by Acads or Acadm.
- 6 FAD + 8 NAD+ + 8 H2O + 8 CoA + (6Z,9Z)-Octadecadienoyl Coenzyme A -> 6 FADH2 + 8 H+ + 8 NADH + 9 Acetyl Coenzyme A in the mitochondrion. Enoyl Coenzyme A Hydratase, encoded by Acaa1b or Hsd17b10 or Acadvl or Hadha or Acadl or Acadm or Echs1 or Hadhb or Hadh or Acaa2 or Acad9.
- 3 FAD + 5 NAD+ + 5 H2O + 5 CoA + (6Z,9Z)-Octadecadienoyl Coenzyme A -> 3 FADH2 + 5 H+ + 5 NADH + 5 Acetyl Coenzyme A + Octanoyl Coenzyme A (N-C8:0 Coenzyme A) in the mitochondrion. Beta oxidation of fatty acid, encoded by Acadm or Acads.
- FAD + Decanoyl Coenzyme A (N-C10:0 Coenzyme A) -> FADH2 + Trans-Dec-2-Enoyl Coenzyme A in the mitochondrion. Acyl-CoA dehydrogenase (10:0), encoded by Acadm or Acad9.
- FAD + Cis,Cis-Myristo-5,8-Dienoyl Coenzyme A <-> FADH2 + Trans-2-Cis,Cis-5,8-Tetradecatrienoyl Coenzyme A in the mitochondrion. RE1518M, encoded by Acadl or Acox1.
- 3Z,7Z,10Z-Hexadecatrienoyl Coenzyme A <-> Trans,Cis,Cis-2,7,10-Hexadecatrienoyl Coenzyme A in the mitochondrion. Dodecenoyl Coenzyme A Isomerase, encoded by Eci1 or Eci2 or Ehhadh.
- FAD + 4-Decenoyl Coenzyme A -> FADH2 + 2,4-Decadienoyl Coenzyme A in the mitochondrion. Fatty Acid Beta Oxidation (C10:1->C10:2), Mitochondrial, encoded by Acox1 or Acadm.
- H+ + NADH + 2,4-Decadienoyl Coenzyme A -> NAD+ + 3-Decenoyl Coenzyme A in the mitochondrion. 2, 4-Dienoyl Coenzyme A Reductase (NADPH), encoded by Decr1 or Decr2.
- H+ + NADPH + 2,4-Decadienoyl Coenzyme A -> NADP+ + 3-Decenoyl Coenzyme A in the mitochondrion. Reduction (C10:2->C10:1), Mitochondrial, encoded by Decr1.
- Oxygen + 4-Decenoyl Coenzyme A -> Hydrogen Peroxide + 2,4-Decadienoyl Coenzyme A in the mitochondrion. Acyl Coenzyme A Oxidase, encoded by Acox1.
- 4 FAD + 5 NAD+ + 5 H2O + 5 CoA + 11-Octadecenoyl Coenzyme A -> 4 FADH2 + 5 H+ + 5 NADH + 5 Acetyl Coenzyme A + Octanoyl Coenzyme A (N-C8:0 Coenzyme A) in the mitochondrion. Beta Oxidation Fatty Acid, encoded by Acads or Acadm.
- FAD + NAD+ + H2O + CoA + 11-Octadecenoyl Coenzyme A -> FADH2 + H+ + NADH + Acetyl Coenzyme A + Palmitoleyl Coenzyme A in the mitochondrion. Fatty Acid Beta Oxidation (C18:1->C16:1), Mitochondrial, encoded by Acadvl and Hadha and Hadhb.
- H2O + 9Z-Eicosenoyl Coenzyme A -> H+ + CoA + 9Z-Eicosenoic Acid in the cytoplasm. Palmitoyl Coenzyme A Hydrolase, encoded by Acot7 or Acot2 or Baat or Acot4 or Acot3 or Acot6.
- Oxygen + 25(S)-Trihydroxycoprostanoyl Coenzyme A -> 3Alpha,7Alpha,12Alpha-Trihydroxy-5Beta-Cholest-24-Enoyl Coenzyme A + Hydrogen Peroxide in the peroxisome. Acyl Coenzyme A Oxidase, encoded by Acox3 or Acox2 or Acox1.
- H2O + 13Z-Eicosenoyl Coenzyme A -> H+ + CoA + 13Z-Eicosenoic Acid in the cytoplasm. Palmitoyl Coenzyme A Hydrolase, encoded by Acot7 or Acot2 or Baat or Acot4 or Acot3 or Acot6.
- 7 FAD + 10 NAD+ + 10 H2O + 10 CoA + 10Z,13Z,16Z-Docosatrienoyl Coenzyme A -> 7 FADH2 + 10 H+ + 10 NADH + 11 Acetyl Coenzyme A in the mitochondrion. Enoyl Coenzyme A Hydratase, encoded by Acaa1b or Hsd17b10 or Acadvl or Hadha or Acadl or Acadm or Echs1 or Hadhb or Hadh or Acaa2 or Acad9.
- 8 H+ + ATP + CoA + Stearidonic Acid C18:4, N-3 -> AMP + Diphosphate + Stearoyl Coenzyme A (N-C18:0 Coenzyme A) in the endoplasmic Reticulum. Long-Chain-Fatty-Acid---Coa Ligase, encoded by Acsl4 or Acsl3 or Acsbg2 or Slc27a2 or Acsl1 or Acsl6 or Acsl5.
- Oxygen + 25(S)-Trihydroxycoprostanoyl Coenzyme A -> Hydrogen Peroxide + 3Alpha,7Alpha,12Alpha-Trihydroxy-5Beta-Cholest-24-Enoyl Coenzyme A in the mitochondrion. Acyl Coenzyme A Oxidase, encoded by Acox1.
- H2O + 5Z,8Z,11Z-Eicosatrienoyl Coenzyme A -> CoA + 5Z,8Z,11Z-Eicosatrienoic Acid in the cytoplasm. Palmitoyl Coenzyme A Hydrolase, encoded by Acot7 or Acot2 or Baat or Acot4 or Acot3 or Acot6.
- H2O + 11Z,14Z,17Z-Eicosatrienoyl Coenzyme A -> H+ + CoA + 11Z,14Z,17Z-Eicosatrienoic Acid in the cytoplasm. Palmitoyl Coenzyme A Hydrolase, encoded by Acot7 or Acot2 or Baat or Acot4 or Acot3 or Acot6.
- H2O + 8Z,11Z-Eicosadienoyl Coenzyme A -> H+ + CoA + 8Z,11Z-Eicosadienoic Acid in the cytoplasm. Palmitoyl Coenzyme A Hydrolase, encoded by Acot7 or Acot2 or Baat or Acot4 or Acot3 or Acot6.
- ATP + CoA + Alpha-Linolenate -> AMP + Diphosphate + Gamma-Linolenoyl Coenzyme A in the endoplasmic Reticulum. EC:6.2.1.3, encoded by Acsl4 or Acsl3 or Acsbg2 or Slc27a2 or Acsl1 or Acsl6 or Acsl5.
- 7 FAD + 8 NAD+ + 8 H2O + 8 CoA + 7Z-Octadecenoyl Coenzyme A -> 7 FADH2 + 8 H+ + 8 NADH + 9 Acetyl Coenzyme A in the mitochondrion. Enoyl Coenzyme A Hydratase, encoded by Acaa1b or Hsd17b10 or Acadvl or Hadha or Acadl or Acadm or Echs1 or Hadhb or Hadh or Acaa2 or Acad9.
- H2O + 13Z,16Z-Docosadienoyl Coenzyme A -> H+ + CoA + 13Z,16Z-Docosadienoic Acid in the cytoplasm. Palmitoyl Coenzyme A Hydrolase, encoded by Acot7 or Acot2 or Baat or Acot4 or Acot3 or Acot6.
- ATP + CoA + 6Z,9Z,12Z,15Z,18Z,21Z-Tetracosahexaenoic Acid -> AMP + Diphosphate + Tetracosa-6,9,12,15,18,21-All-Cis-Hexaenoyl Coenzyme A in the endoplasmic Reticulum. Long-Chain-Fatty-Acid- Coenzyme A Ligase, encoded by Slc27a2 or Acsl4 or Acsl3 or Acsl1 or Acsl5 or Acsl6.
- ATP [cytoplasm] + CoA [cytoplasm] + 13-Docosenoate [extracellular] -> Diphosphate [cytoplasm] + AMP [cytoplasm] + 13-Docosenoyl Coenzyme A [cytoplasm]. Absorption Or Uptake of 13-Docosenoic Acid into Cells, encoded by Slc27a1 or Slc27a2 or Slc27a3 or Slc27a4 or Slc27a5 or Slc27a6.
- 7 FAD + 8 NAD+ + 8 H2O + 8 CoA + 13Z-Octadecenoyl Coenzyme A -> 7 FADH2 + 8 H+ + 8 NADH + 9 Acetyl Coenzyme A in the mitochondrion. Enoyl Coenzyme A Hydratase, encoded by Acaa1b or Hsd17b10 or Acadvl or Hadha or Acadl or Acadm or Echs1 or Hadhb or Hadh or Acaa2 or Acad9.
- 6 FAD + 9 NAD+ + 9 H2O + 9 CoA + 11Z,14Z,17Z-Eicosatrienoyl Coenzyme A -> 6 FADH2 + 9 H+ + 9 NADH + 10 Acetyl Coenzyme A in the mitochondrion. Enoyl Coenzyme A Hydratase, encoded by Acaa1b or Hsd17b10 or Acadvl or Hadha or Acadl or Acadm or Echs1 or Hadhb or Hadh or Acaa2 or Acad9.
- H2O + Leukotriene C4 <-> L-Glutamate + Leukotriene D4 in the cytoplasm. (5-Glutamyl)-peptide:amino-acid 5-glutamyltransferase Arachidonic acid metabolism EC:2.3.2.2 (EC 3.4.19.14), encoded by Ggt5 or Ggt1 or Ggt7 or Ggt6 or ((Ggt5 or Ggt1 or Ggt7 or Ggt6) and Ggt1).
- CoA + ATP + Hexadecenoate (N-C16:1) -> AMP + Diphosphate + Palmitoleyl Coenzyme A in the mitochondrion. Long-Chain-Fatty-Acid- Coenzyme A Ligase, encoded by Acsl4 or Acsl3 or Acsl1 or Acsl5 or Acsl6.
- H2O + 11Z-Octadecenoyl Coenzyme A -> H+ + CoA + Vaccenic Acid in the cytoplasm. Palmitoyl Coenzyme A Hydrolase, encoded by Acot7 or Acot2 or Baat or Acot4 or Acot3 or Acot6.
- ATP + CoA + Vaccenic Acid -> Diphosphate + AMP + 11-Octadecenoyl Coenzyme A in the cytoplasm. Fatty-Acid- Coenzyme A Ligase, encoded by Acsl1.
- H2O + Tridecanoyl Coenzyme A -> H+ + CoA + Tridecanoic Acid in the cytoplasm. Palmitoyl Coenzyme A Hydrolase, encoded by Acot7 or Acot2 or Baat or Acot4 or Acot3 or Acot6.
- ATP + CoA + Phytanate -> Diphosphate + AMP + Phytanoyl Coenzyme A in the cytoplasm. Fatty-acid--CoA ligase (EC 6.2.1.24), encoded by Slc27a2.
- H2O + 13Z,16Z,19Z-Docosatrienoyl Coenzyme A -> H+ + CoA + 13Z,16Z,19Z-Docosatrienoic Acid in the cytoplasm. Palmitoyl Coenzyme A Hydrolase, encoded by Acot7 or Acot2 or Baat or Acot4 or Acot3 or Acot6.
- H2O + 11Z-Docosenoyl Coenzyme A -> H+ + CoA + 11Z-Docosenoic Acid in the cytoplasm. Palmitoyl Coenzyme A Hydrolase, encoded by Acot7 or Acot2 or Baat or Acot4 or Acot3 or Acot6.
- ATP + CoA + Octadecenoate (N-C18:1) -> AMP + Diphosphate + Octadecenoyl Coenzyme A (N-C18:1 Coenzyme A) in the endoplasmic Reticulum. EC:6.2.1.3, encoded by Acsl4 or Acsl3 or Acsbg2 or Slc27a2 or Acsl1 or Acsl6 or Acsl5.
- Pentadecanoylcarnitine [cytoplasm] <-> Pentadecanoylcarnitine [mitochondrion]. Pentadecanoate transport into the mitochondria, encoded by Slc25a20.
- FAD + 13Z-Eicosenoyl Coenzyme A -> FADH2 + Trans,Cis-2,13-Eicosadienoyl Coenzyme A in the mitochondrion. Medium-Chain Acyl Coenzyme A Dehydrogenase, encoded by Acadvl or Acadl or Acadm or Acad9.
- H2O + Trans,Cis-2,13-Eicosadienoyl Coenzyme A -> 3(S)-Hydroxy-13-Cis-Eicosenoyl Coenzyme A in the mitochondrion. Enoyl Coenzyme A Hydratase, encoded by Hadha or Echs1.
- NAD+ + 3(S)-Hydroxy-13-Cis-Eicosenoyl Coenzyme A -> H+ + NADH + 3-Oxo-13-Cis-Eicosenoyl Coenzyme A in the mitochondrion. 3-Hydroxyacyl Coenzyme A Dehydrogenase, encoded by Hsd17b10 or Hadha or Hadh.